target_model_Cluster16_nrps (kaist-sbml/gem): Limonene and pinene degradation
Organism: an organism or community that the file does not name
5 reactions and 3 genes.

- limonene 1,2-epoxide + H2O <=> limonene-1,2-diol in the cytoplasm. limonene-1,2-epoxide hydrolase, encoded by XNR_RS14195.
- a (4S)-1,2-epoxymenth-8-ene + H2O <=> (1R,2R,4S)-limonene-1,2-diol in the cytoplasm. limonene-1,2-epoxide hydrolase, encoded by XNR_RS14195.
- H2O + Nicotinamide adenine dinucleotide + perillyl aldehyde <=> Nicotinamide adenine dinucleotide - reduced + perillate + 2 H+ in the cytoplasm. Aldehyde:NAD+ oxidoreductase, encoded by XNR_RS19840.
- cis-2-Methyl-5-isopropylhexa-2,5-dienoyl-CoA + H2O <=> 3-Hydroxy-2,6-dimethyl-5-methylene-heptanoyl-CoA in the cytoplasm. 3-hydroxy-2,6-dimethyl-5-methylene-heptanoyl-CoA hydro-lyase, encoded by XNR_RS00725.
- trans-2-Methyl-5-isopropylhexa-2,5-dienoyl-CoA + H2O <=> 3-Hydroxy-2,6-dimethyl-5-methylene-heptanoyl-CoA in the cytoplasm. trans-2-Methyl-5-isopropylhexa-2,5-dienoyl-CoA hydro-lyase, encoded by XNR_RS00725.